Transport, nucleus in an organism or community that the file does not name
Subsystem of universal_model_io (krotlkpt/D_glgC_FBA), a genome-scale metabolic model of an organism or community that the file does not name. It holds 5 reactions.
The model file names no subsystems; reactions are grouped by the subsystem or pathway that their identifiers have in BiGG, VMH, KEGG or MetaCyc, so a group may be only a fragment of its pathway.

1. 2-Dehydropantoate transport, nucleus (2DHPtn)
   2-Dehydropantoate [cytosol] => 2-Dehydropantoate [nucleus]

2. GMP transport, nucleus (GMPtn_1)
   GMP C10H12N5O8P [cytosol] => GMP C10H12N5O8P [nucleus] + H+ [nucleus]

3. Adenosine 5'-phosphosulfate transport, nucleus (APStn)
   Adenosine 5'-phosphosulfate [cytosol] => Adenosine 5'-phosphosulfate [nucleus]

4. Sulfate transport, nucleus (SO4tn)
   Sulfate [cytosol] => Sulfate [nucleus]

5. UDP-glucose ABC transporter, nuclear (UDPGtni)
   ATP C10H12N5O13P3 [cytosol] + H2O [cytosol] + UDPglucose [cytosol] => ADP C10H12N5O10P2 [cytosol] + H+ [cytosol] + Phosphate [cytosol] + UDPglucose [nucleus]